One subsystem of AGORA2 Helicobacter pylori Hp H 30, a genome-scale metabolic model of Helicobacter pylori Hp H 30, version 2.01: 10 reactions and 1 gene.
Reactions are grouped by the subsystem they have in other AGORA2 strains.

1. Cobinamide adenyltransferase, EC 2.5.1.17
   ATP + Cobinamide + proton ⇌ Adenosyl cobinamide + triphosphate(5-)  (cytoplasm)

2. Adenosyl cobinamide kinase, EC 2.7.1.156
   Adenosyl cobinamide + ATP → Adenosyl cobinamide phosphate + ADP + proton  (cytoplasm)

3. Adenosyl cobinamide phosphate guanyltransferase, EC 2.7.1.156
   Adenosyl cobinamide phosphate + GTP + proton → Adenosine-GDP-cobinamide + Diphosphate  (cytoplasm)

4. Adenosylcobalamin 5-phosphate synthase, EC 3.1.3.73
   Adenosine-GDP-cobinamide + N1-(alpha-D-ribosyl)-5,6-dimethylbenzimidazole → Adenosylcobalamin + GMP + proton  (cytoplasm)

5. Oxygen Independent coproporphyrinogen-III oxidase, EC 1.3.99.22
   2 S-Adenosyl-L-methionine + Coproporphyrinogen III → 2 Carbon dioxide + 2 5-Deoxyadenosine + 2 L-methionine + Protoporphyrinogen IX  (cytoplasm)
   Genes: AYS27_RS03975

6. protoporphyrinogen oxidase (anaerobic), EC 1.3.3.4
   3 Fumarate + Protoporphyrinogen IX → Protoporphyrin + 3 Succinate  (cytoplasm)

7. alpha-ribazole 5-phosphate phosphatase, EC 3.1.3.-
   N1-(5-Phospho-alpha-D-ribosyl)-5,6-dimethylbenzimidazole + Water → hydrogenphosphate + N1-(alpha-D-ribosyl)-5,6-dimethylbenzimidazole  (cytoplasm)

8. uroporphyrinogen methyltransferase, EC 2.1.1.107
   2 S-Adenosyl-L-methionine + Uroporphyrinogen III → 2 S-Adenosyl-L-homocysteine + dihydrosirohydrochlorin + proton  (cytoplasm)

9. sirohydrochlorin dehydrogenase (NAD), EC 1.3.1.76, 2.1.1.107
   dihydrosirohydrochlorin + Nicotinamide adenine dinucleotide → proton + Nicotinamide adenine dinucleotide - reduced + sirohydrochlorin  (cytoplasm)

10. sirohydrochlorin ferrochelatase, EC 2.1.1.107, 1.3.1.76, 4.99.1.4
   Fe2+ + sirohydrochlorin → 3 proton + Siroheme  (cytoplasm)

Subsystem: Vitamin B12 metabolism